A KEGG organism pathway
Organism: Pandoraea pnomenusa (Prokaryotes > Bacteria > Betaproteobacteria > Pandoraea)
Projected from a reference pathway through KEGG orthologs, so not all of it need apply to this organism.

## Reaction sequence 1
(1) Palmitoyl-CoA => trans-Hexadec-2-enoyl-CoA. Palmitoyl-CoA + FAD <=> trans-Hexadec-2-enoyl-CoA + FADH2 (R01279, EC 1.3.8.7, 1.3.99.-). Catalysed by acyl-CoA dehydrogenase: X636_19760; acyl-CoA dehydrogenase: X636_24300.
(2) trans-Hexadec-2-enoyl-CoA <=> (S)-3-Hydroxyhexadecanoyl-CoA. (S)-3-Hydroxyhexadecanoyl-CoA <=> trans-Hexadec-2-enoyl-CoA + H2O (R04738, EC 4.2.1.17). Catalysed by enoyl-CoA hydratase: X636_07960.
(3) (S)-3-Hydroxyhexadecanoyl-CoA <=> 3-Oxopalmitoyl-CoA. (S)-3-Hydroxyhexadecanoyl-CoA + NAD+ <=> 3-Oxopalmitoyl-CoA + NADH + H+ (R04737, EC 1.1.1.35). Catalysed by 3-hydroxyacyl-CoA dehydrogenase: X636_14520, X636_24165.
(4) 3-Oxopalmitoyl-CoA <=> Tetradecanoyl-CoA + Acetyl-CoA. Tetradecanoyl-CoA + Acetyl-CoA <=> CoA + 3-Oxopalmitoyl-CoA (R03991, EC 2.3.1.16). Catalysed by acetyl-CoA acyltransferase: X636_08420, X636_14525.
(5) Tetradecanoyl-CoA => trans-Tetradec-2-enoyl-CoA. Tetradecanoyl-CoA + FAD <=> trans-Tetradec-2-enoyl-CoA + FADH2 (R03990, EC 1.3.8.7, 1.3.99.-). Catalysed by acyl-CoA dehydrogenase: X636_19760; acyl-CoA dehydrogenase: X636_24300.
(6) trans-Tetradec-2-enoyl-CoA <=> (S)-3-Hydroxytetradecanoyl-CoA. (S)-3-Hydroxytetradecanoyl-CoA <=> trans-Tetradec-2-enoyl-CoA + H2O (R04740, EC 4.2.1.17). Catalysed by enoyl-CoA hydratase: X636_07960.
(7) (S)-3-Hydroxytetradecanoyl-CoA <=> 3-Oxotetradecanoyl-CoA. (S)-3-Hydroxytetradecanoyl-CoA + NAD+ <=> 3-Oxotetradecanoyl-CoA + NADH (R04739, EC 1.1.1.35). Catalysed by 3-hydroxyacyl-CoA dehydrogenase: X636_14520, X636_24165.
(8) 3-Oxotetradecanoyl-CoA <=> Lauroyl-CoA + Acetyl-CoA. Lauroyl-CoA + Acetyl-CoA <=> CoA + 3-Oxotetradecanoyl-CoA (R03858, EC 2.3.1.16). Catalysed by acetyl-CoA acyltransferase: X636_08420, X636_14525.
(9) Lauroyl-CoA => 2-trans-Dodecenoyl-CoA. Lauroyl-CoA + FAD <=> 2-trans-Dodecenoyl-CoA + FADH2 (R03857, EC 1.3.8.7, 1.3.99.-). Catalysed by acyl-CoA dehydrogenase: X636_19760; acyl-CoA dehydrogenase: X636_24300.
(10) 2-trans-Dodecenoyl-CoA <=> (S)-3-Hydroxydodecanoyl-CoA. (S)-3-Hydroxydodecanoyl-CoA <=> 2-trans-Dodecenoyl-CoA + H2O (R04170, EC 4.2.1.17). Catalysed by enoyl-CoA hydratase: X636_07960.
(11) (S)-3-Hydroxydodecanoyl-CoA <=> 3-Oxododecanoyl-CoA. (S)-3-Hydroxydodecanoyl-CoA + NAD+ <=> 3-Oxododecanoyl-CoA + NADH + H+ (R04741, EC 1.1.1.35). Catalysed by 3-hydroxyacyl-CoA dehydrogenase: X636_14520, X636_24165.
(12) 3-Oxododecanoyl-CoA <=> Decanoyl-CoA + Acetyl-CoA. Decanoyl-CoA + Acetyl-CoA <=> CoA + 3-Oxododecanoyl-CoA (R04742, EC 2.3.1.16). Catalysed by acetyl-CoA acyltransferase: X636_08420, X636_14525.
(13) Decanoyl-CoA => trans-Dec-2-enoyl-CoA. Decanoyl-CoA + FAD <=> trans-Dec-2-enoyl-CoA + FADH2 (R04754, EC 1.3.8.7, 1.3.99.-). Catalysed by acyl-CoA dehydrogenase: X636_19760; acyl-CoA dehydrogenase: X636_24300.
(14) trans-Dec-2-enoyl-CoA <=> (S)-Hydroxydecanoyl-CoA. (S)-Hydroxydecanoyl-CoA <=> trans-Dec-2-enoyl-CoA + H2O (R04744, EC 4.2.1.17). Catalysed by enoyl-CoA hydratase: X636_07960.
(15) (S)-Hydroxydecanoyl-CoA <=> 3-Oxodecanoyl-CoA. (S)-Hydroxydecanoyl-CoA + NAD+ <=> 3-Oxodecanoyl-CoA + NADH + H+ (R04743, EC 1.1.1.35). Catalysed by 3-hydroxyacyl-CoA dehydrogenase: X636_14520, X636_24165.
(16) 3-Oxodecanoyl-CoA <=> Octanoyl-CoA + Acetyl-CoA. Octanoyl-CoA + Acetyl-CoA <=> CoA + 3-Oxodecanoyl-CoA (R03778, EC 2.3.1.16). Catalysed by acetyl-CoA acyltransferase: X636_08420, X636_14525.
(17) Octanoyl-CoA => trans-Oct-2-enoyl-CoA. Octanoyl-CoA + FAD <=> trans-Oct-2-enoyl-CoA + FADH2 (R03777, EC 1.3.8.7, 1.3.99.-). Catalysed by acyl-CoA dehydrogenase: X636_19760; acyl-CoA dehydrogenase: X636_24300.
(18) trans-Oct-2-enoyl-CoA <=> (S)-3-Hydroxyoctanoyl-CoA. (S)-3-Hydroxyoctanoyl-CoA <=> trans-Oct-2-enoyl-CoA + H2O (R04746, EC 4.2.1.17). Catalysed by enoyl-CoA hydratase: X636_07960.
(19) (S)-3-Hydroxyoctanoyl-CoA <=> 3-Oxooctanoyl-CoA. (S)-3-Hydroxyoctanoyl-CoA + NAD+ <=> 3-Oxooctanoyl-CoA + NADH + H+ (R04745, EC 1.1.1.35). Catalysed by 3-hydroxyacyl-CoA dehydrogenase: X636_14520, X636_24165.
(20) 3-Oxooctanoyl-CoA <=> Hexanoyl-CoA + Acetyl-CoA. Hexanoyl-CoA + Acetyl-CoA <=> CoA + 3-Oxooctanoyl-CoA (R04747, EC 2.3.1.16). Catalysed by acetyl-CoA acyltransferase: X636_08420, X636_14525.
(21) Hexanoyl-CoA => trans-Hex-2-enoyl-CoA. Hexanoyl-CoA + FAD <=> trans-Hex-2-enoyl-CoA + FADH2 (R04751, EC 1.3.8.7, 1.3.99.-). Catalysed by acyl-CoA dehydrogenase: X636_19760; acyl-CoA dehydrogenase: X636_24300.
(22) trans-Hex-2-enoyl-CoA <=> (S)-Hydroxyhexanoyl-CoA. (S)-Hydroxyhexanoyl-CoA <=> trans-Hex-2-enoyl-CoA + H2O (R04749, EC 4.2.1.17). Catalysed by enoyl-CoA hydratase: X636_07960.
(23) (S)-Hydroxyhexanoyl-CoA <=> 3-Oxohexanoyl-CoA. (S)-Hydroxyhexanoyl-CoA + NAD+ <=> 3-Oxohexanoyl-CoA + NADH + H+ (R04748, EC 1.1.1.35). Catalysed by 3-hydroxyacyl-CoA dehydrogenase: X636_14520, X636_24165.
(24) 3-Oxohexanoyl-CoA <=> Butanoyl-CoA + Acetyl-CoA. Acetyl-CoA + Butanoyl-CoA <=> CoA + 3-Oxohexanoyl-CoA (R01177, EC 2.3.1.16, 2.3.1.9). Catalysed by acetyl-CoA C-acetyltransferase: X636_04365, X636_04530, X636_11080, X636_12550, X636_13555, X636_24315, X636_24625, X636_24650; acetyl-CoA acyltransferase: X636_08420, X636_14525.
(25) Butanoyl-CoA => Crotonoyl-CoA. Butanoyl-CoA + FAD <=> FADH2 + Crotonoyl-CoA (R01175, EC 1.3.8.7, 1.3.99.-). Catalysed by acyl-CoA dehydrogenase: X636_19760; acyl-CoA dehydrogenase: X636_24300.
(26) Crotonoyl-CoA <=> (S)-3-Hydroxybutanoyl-CoA. (S)-3-Hydroxybutanoyl-CoA <=> Crotonoyl-CoA + H2O (R03026, EC 4.2.1.17). Catalysed by enoyl-CoA hydratase: X636_07960.
(27) (S)-3-Hydroxybutanoyl-CoA <=> Acetoacetyl-CoA. (S)-3-Hydroxybutanoyl-CoA + NAD+ <=> Acetoacetyl-CoA + NADH + H+ (R01975, EC 1.1.1.35). Catalysed by 3-hydroxyacyl-CoA dehydrogenase: X636_14520, X636_24165.
(28) Acetoacetyl-CoA <=> Acetyl-CoA. 2 Acetyl-CoA <=> CoA + Acetoacetyl-CoA (R00238, EC 2.3.1.16, 2.3.1.9). Catalysed by acetyl-CoA C-acetyltransferase: X636_04365, X636_04530, X636_11080, X636_12550, X636_13555, X636_24315, X636_24625, X636_24650; acetyl-CoA acyltransferase: X636_08420, X636_14525.

## Further reactions
- Hexadecanoic acid <=> Palmitoyl-CoA. ATP + Hexadecanoic acid + CoA <=> AMP + Palmitoyl-CoA + Diphosphate (R01280, EC 6.2.1.3). Catalysed by long-chain-fatty-acid---CoA ligase: X636_01035, X636_03270, X636_05315, X636_24320, X636_25035.
- Glutaryl-CoA => Crotonoyl-CoA. Glutaryl-CoA + FAD <=> FADH2 + Crotonoyl-CoA + CO2 (R02487, EC 1.3.8.6). Catalysed by glutaryl-CoA dehydrogenase: X636_03405.
- Primary alcohol <=> Aldehyde. Primary alcohol + NAD+ <=> Aldehyde + NADH + H+ (R00623, EC 1.1.1.1). Catalysed by S-(hydroxymethyl)glutathione dehydrogenase / alcohol dehydrogenase: X636_06375; alcohol dehydrogenase, propanol-preferring: X636_23015; alcohol dehydrogenase: X636_08370.
- Aldehyde <=> Fatty acid. Aldehyde + NAD+ + H2O <=> Fatty acid + NADH + H+ (R00631, EC 1.2.1.3). Catalysed by aldehyde dehydrogenase (NAD+): X636_02725, X636_16980, X636_22085.
- Oxidized rubredoxin => Reduced rubredoxin. 2 Reduced rubredoxin + NAD+ + H+ <=> 2 Oxidized rubredoxin + NADH (R02000, EC 1.18.1.3). Catalysed by 3-phenylpropionate/trans-cinnamate dioxygenase ferredoxin reductase component: X636_23810.

Name of this pathway: Fatty acid degradation - Pandoraea pnomenusa
KEGG pathway prb00071
Class: Metabolism > Lipid metabolism

## Modules complete in this genome
- beta-Oxidation, acyl-CoA synthesis (M00086)
- beta-Oxidation (M00087)
